Pathway: Biosynthesis of cofactors - Sanguibacter sp. HDW7
KEGG pathway sanw01240
Organism: Sanguibacter sp. HDW7 (Prokaryotes > Bacteria > Actinomycetota > Sanguibacter)
Genes are placed on KEGG's reference pathway by orthology. The organism may not use every step.
Class: Pathway map

[Siroheme biosynthesis, glutamyl-tRNA => siroheme (module M00846, complete in this genome)]
(1) L-Glutamyl-tRNA(Glu) => (S)-4-Amino-5-oxopentanoate. L-Glutamyl-tRNA(Glu) + NADPH + H+ <=> (S)-4-Amino-5-oxopentanoate + tRNA(Glu) + NADP+ (R04109, EC 1.2.1.70). Catalysed by glutamyl-tRNA reductase: G7063_14080.
(2) (S)-4-Amino-5-oxopentanoate => 5-Aminolevulinate. 5-Aminolevulinate <=> (S)-4-Amino-5-oxopentanoate (R02272, EC 5.4.3.8). Catalysed by glutamate-1-semialdehyde 2,1-aminomutase: G7063_14120.
(3) 5-Aminolevulinate => Porphobilinogen. 2 5-Aminolevulinate <=> Porphobilinogen + 2 H2O (R00036, EC 4.2.1.24). Catalysed by porphobilinogen synthase: hemB (G7063_14115).
(4) Porphobilinogen => Hydroxymethylbilane. 4 Porphobilinogen + H2O <=> Hydroxymethylbilane + 4 Ammonia (R00084, EC 2.5.1.61). Catalysed by hydroxymethylbilane synthase: hemC (G7063_14105).
(5) Hydroxymethylbilane => Uroporphyrinogen III. Hydroxymethylbilane <=> Uroporphyrinogen III + H2O (R03165, EC 4.2.1.75). Catalysed by uroporphyrinogen-III synthase: G7063_13870, G7063_14110.
(6) Uroporphyrinogen III => Precorrin 2. 2 S-Adenosyl-L-methionine + Uroporphyrinogen III <=> 2 S-Adenosyl-L-homocysteine + Precorrin 2 (R03194, EC 2.1.1.107). Catalysed by uroporphyrin-III C-methyltransferase / precorrin-2 dehydrogenase / sirohydrochlorin ferrochelatase: cobA (G7063_10685).
(7) Precorrin 2 => Sirohydrochlorin. Precorrin 2 + NAD+ <=> Sirohydrochlorin + NADH + H+ (R03947, EC 1.3.1.76). Catalysed by uroporphyrin-III C-methyltransferase / precorrin-2 dehydrogenase / sirohydrochlorin ferrochelatase: cobA.
(8) Sirohydrochlorin => Siroheme. Siroheme + 2 H+ <=> Fe2+ + Sirohydrochlorin (R02864, EC 4.99.1.4). Catalysed by uroporphyrin-III C-methyltransferase / precorrin-2 dehydrogenase / sirohydrochlorin ferrochelatase: cobA.

[Pyrimidine ribonucleotide biosynthesis, UMP => UDP/UTP,CDP/CTP (module M00052, complete in this genome)]
(1) UMP <=> UDP. ATP + UMP <=> ADP + UDP (R00158, EC 2.7.4.22). Catalysed by uridylate kinase: G7063_06040.
(2) UDP <=> UTP. ATP + UDP <=> ADP + UTP (R00156, EC 2.7.4.6). Catalysed by nucleoside-diphosphate kinase: ndk (G7063_05905).
(3) UTP => CTP. ATP + UTP + Ammonia <=> ADP + Orthophosphate + CTP (R00571, EC 6.3.4.2). Catalysed by CTP synthase: G7063_06850. Alternatively: ATP + UTP + L-Glutamine + H2O <=> ADP + Orthophosphate + CTP + L-Glutamate (R00573, EC 6.3.4.2). Catalysed by CTP synthase: G7063_06850.
(4) CTP <=> CDP. ATP + CDP <=> ADP + CTP (R00570, EC 2.7.4.6). Catalysed by nucleoside-diphosphate kinase: ndk.

[NAD biosynthesis, aspartate => quinolinate => NAD (module M00115, complete in this genome)]
(1) L-Aspartate => Iminoaspartate. L-Aspartate + Oxygen <=> Iminoaspartate + Hydrogen peroxide (R00481, EC 1.4.3.16). Catalysed by L-aspartate oxidase: G7063_12755.
(2) Iminoaspartate => Quinolinate. Quinolinate + 2 H2O + Orthophosphate <=> Iminoaspartate + Glycerone phosphate (R04292, EC 2.5.1.72). Catalysed by quinolinate synthase: nadA (G7063_08825).
(3) Quinolinate => Nicotinate D-ribonucleotide. Nicotinate D-ribonucleotide + Diphosphate + CO2 <=> Quinolinate + 5-Phospho-alpha-D-ribose 1-diphosphate (R03348, EC 2.4.2.19). Catalysed by nicotinate-nucleotide pyrophosphorylase (carboxylating): nadC (G7063_12745).
(4) Nicotinate D-ribonucleotide => Deamino-NAD+. ATP + Nicotinate D-ribonucleotide <=> Diphosphate + Deamino-NAD+ (R03005, EC 2.7.7.18). Catalysed by nicotinate-nucleotide adenylyltransferase: G7063_09755.
(5) Deamino-NAD+ => NAD+. ATP + Deamino-NAD+ + L-Glutamine + H2O <=> AMP + Diphosphate + NAD+ + L-Glutamate (R00257, EC 6.3.5.1). Catalysed by NAD+ synthase (glutamine-hydrolysing): G7063_08925.

[Pantothenate biosynthesis, valine/L-aspartate => pantothenate (module M00119, complete in this genome)]
(1) L-Valine <=> 3-Methyl-2-oxobutanoic acid. L-Valine + 2-Oxoglutarate <=> 3-Methyl-2-oxobutanoic acid + L-Glutamate (R01214, EC 2.6.1.42). Catalysed by branched-chain amino acid aminotransferase: G7063_08295, G7063_10115.
(2) 3-Methyl-2-oxobutanoic acid => 2-Dehydropantoate. 5,10-Methylenetetrahydrofolate + 3-Methyl-2-oxobutanoic acid + H2O <=> Tetrahydrofolate + 2-Dehydropantoate (R01226, EC 2.1.2.11). Catalysed by 3-methyl-2-oxobutanoate hydroxymethyltransferase: panB (G7063_08930).
(3) 2-Dehydropantoate => (R)-Pantoate. (R)-Pantoate + NADP+ <=> 2-Dehydropantoate + NADPH + H+ (R02472, EC 1.1.1.169). Catalysed by 2-dehydropantoate 2-reductase: G7063_08260.
(4) New starting compound: L-Aspartate => beta-Alanine. L-Aspartate <=> beta-Alanine + CO2 (R00489, EC 4.1.1.11). Catalysed by aspartate 1-decarboxylase: G7063_12760.
(5) (R)-Pantoate + beta-Alanine => Pantothenate. ATP + (R)-Pantoate + beta-Alanine <=> AMP + Diphosphate + Pantothenate (R02473, EC 6.3.2.1). Catalysed by pantoate--beta-alanine ligase: G7063_12765.

[Coenzyme A biosynthesis, pantothenate => CoA (module M00120, complete in this genome)]
(1) Pantothenate => D-4'-Phosphopantothenate. ATP + Pantothenate <=> ADP + D-4'-Phosphopantothenate (R03018, EC 2.7.1.33). Catalysed by type I pantothenate kinase: G7063_03350.
(2) D-4'-Phosphopantothenate => (R)-4'-Phosphopantothenoyl-L-cysteine. CTP + D-4'-Phosphopantothenate + L-Cysteine <=> CMP + Diphosphate + (R)-4'-Phosphopantothenoyl-L-cysteine (R04231, EC 6.3.2.5). Catalysed by phosphopantothenoylcysteine decarboxylase / phosphopantothenate---cysteine ligase: coaBC (G7063_07895).
(3) (R)-4'-Phosphopantothenoyl-L-cysteine => Pantetheine 4'-phosphate. (R)-4'-Phosphopantothenoyl-L-cysteine <=> Pantetheine 4'-phosphate + CO2 (R03269, EC 4.1.1.36). Catalysed by phosphopantothenoylcysteine decarboxylase / phosphopantothenate---cysteine ligase: coaBC.
(4) Pantetheine 4'-phosphate => Dephospho-CoA. ATP + Pantetheine 4'-phosphate <=> Diphosphate + Dephospho-CoA (R03035, EC 2.7.7.3). Catalysed by pantetheine-phosphate adenylyltransferase: coaD (G7063_09865).
(5) Dephospho-CoA => CoA. ATP + Dephospho-CoA <=> ADP + CoA (R00130, EC 2.7.1.24). Catalysed by dephospho-CoA kinase: G7063_07350.

[Adenine ribonucleotide biosynthesis, IMP => ADP,ATP (module M00049, complete in this genome)]
(1) IMP => N6-(1,2-Dicarboxyethyl)-AMP. GTP + IMP + L-Aspartate <=> GDP + Orthophosphate + N6-(1,2-Dicarboxyethyl)-AMP (R01135, EC 6.3.4.4). Catalysed by adenylosuccinate synthase: G7063_13700.
(2) N6-(1,2-Dicarboxyethyl)-AMP => AMP. N6-(1,2-Dicarboxyethyl)-AMP <=> Fumarate + AMP (R01083, EC 4.3.2.2). Catalysed by adenylosuccinate lyase: purB (G7063_14050).
(3) AMP => ADP. ATP + AMP <=> 2 ADP (R00127, EC 2.7.4.3). Catalysed by adenylate kinase: G7063_03255.
(4) ADP => ATP. ATP + NDP <=> ADP + Nucleoside triphosphate (R00331, EC 2.7.4.6). Catalysed by nucleoside-diphosphate kinase: ndk.

[Lipoic acid biosynthesis, plants and bacteria, octanoyl-ACP => dihydrolipoyl-E2/H (module M00881, complete in this genome)]
(1) Octanoyl-[acp] => [Lipoyl-carrier protein E2]-N6-octanoyl-L-lysine. Octanoyl-[acp] + Lipoyl-carrier protein E2 <=> [Lipoyl-carrier protein E2]-N6-octanoyl-L-lysine + Acyl-carrier protein (R12427, EC 2.3.1.181). Catalysed by lipoyl(octanoyl) transferase: lipB (G7063_08885).
(2) [Lipoyl-carrier protein E2]-N6-octanoyl-L-lysine => Enzyme N6-(dihydrolipoyl)lysine. [Lipoyl-carrier protein E2]-N6-octanoyl-L-lysine + [Fe-S] cluster scaffold protein carrying a [4Fe-4S]2+ cluster + 2 S-Adenosyl-L-methionine + 2 Reduced [2Fe-2S] ferredoxin + 8 H+ <=> Enzyme N6-(dihydrolipoyl)lysine + [Fe-S] cluster scaffold protein + 2 Hydrogen sulfide + 4 Fe2+ + 2 L-Methionine + 2 5'-Deoxyadenosine + 2 Oxidized [2Fe-2S] ferredoxin (R12423, EC 2.8.1.8). Catalysed by lipoyl synthase: G7063_08890.
(3) From the substrate of step 1: Octanoyl-[acp] => [Glycine cleavage system H]-N6-octanoyl-L-lysine. Octanoyl-[acp] + Glycine cleavage system H <=> [Glycine cleavage system H]-N6-octanoyl-L-lysine + Acyl-carrier protein (R12428, EC 2.3.1.181). Catalysed by lipoyl(octanoyl) transferase: lipB.
(4) [Glycine cleavage system H]-N6-octanoyl-L-lysine => Dihydrolipoylprotein. [Glycine cleavage system H]-N6-octanoyl-L-lysine + [Fe-S] cluster scaffold protein carrying a [4Fe-4S]2+ cluster + 2 S-Adenosyl-L-methionine + 2 Reduced [2Fe-2S] ferredoxin + 8 H+ <=> Dihydrolipoylprotein + [Fe-S] cluster scaffold protein + 2 Hydrogen sulfide + 4 Fe2+ + 2 L-Methionine + 2 5'-Deoxyadenosine + 2 Oxidized [2Fe-2S] ferredoxin (R12424, EC 2.8.1.8). Catalysed by lipoyl synthase: G7063_08890.

[Heme biosynthesis, plants and bacteria, glutamate => heme (module M00121, partly present)]
(1) L-Glutamate => L-Glutamyl-tRNA(Glu). tRNA(Glu) + L-Glutamate + ATP <=> L-Glutamyl-tRNA(Glu) + Diphosphate + AMP (R05578, EC 6.1.1.17). Catalysed by glutamyl-tRNA synthetase: G7063_09980.
(2) L-Glutamyl-tRNA(Glu) => (S)-4-Amino-5-oxopentanoate. Reaction R04109 (G7063_14080), as in step 1 of module M00846.
(3) (S)-4-Amino-5-oxopentanoate => 5-Aminolevulinate. Reaction R02272 (G7063_14120), as in step 2 of module M00846.
(4) 5-Aminolevulinate => Porphobilinogen. Reaction R00036 (hemB), as in step 3 of module M00846.
(5) Porphobilinogen => Hydroxymethylbilane. Reaction R00084 (hemC), as in step 4 of module M00846.
(6) Hydroxymethylbilane => Uroporphyrinogen III. Reaction R03165 (G7063_13870, G7063_14110), as in step 5 of module M00846.
(7) Uroporphyrinogen III => Coproporphyrinogen III. Uroporphyrinogen III <=> Coproporphyrinogen III + 4 CO2 (R03197, EC 4.1.1.37). Catalysed by uroporphyrinogen decarboxylase: hemE (G7063_14085).
(8) Coproporphyrinogen III => Protoporphyrinogen IX. Reaction R03220 or R06895. No gene is listed for this step.
(9) Protoporphyrinogen IX => Protoporphyrin. Protoporphyrinogen IX + 3 Oxygen <=> Protoporphyrin + 3 Hydrogen peroxide (R03222, EC 1.3.3.4). Catalysed by protoporphyrinogen/coproporphyrinogen III oxidase: G7063_14090. Alternatively: Protoporphyrinogen IX + 3 Quinone <=> Protoporphyrin + 3 Hydroquinone (R09489, EC 1.3.5.3). Catalysed by menaquinone-dependent protoporphyrinogen oxidase: G7063_11025.
(10) Protoporphyrin => Heme. Protoporphyrin + Fe2+ <=> Heme + 2 H+ (R00310, EC 4.98.1.1). Catalysed by protoporphyrin/coproporphyrin ferrochelatase: hemH (G7063_07550), G7063_14100.

[Riboflavin biosynthesis, plants and bacteria, GTP => riboflavin/FMN/FAD (module M00125, partly present)]
(1) GTP => 2,5-Diamino-6-(5-phospho-D-ribosylamino)pyrimidin-4(3H)-one. GTP + 4 H2O <=> Formate + 2,5-Diamino-6-(5-phospho-D-ribosylamino)pyrimidin-4(3H)-one + 2 Orthophosphate (R00425, EC 3.5.4.25). Catalysed by 3,4-dihydroxy 2-butanone 4-phosphate synthase / GTP cyclohydrolase II: ribA (G7063_07840).
(2) 2,5-Diamino-6-(5-phospho-D-ribosylamino)pyrimidin-4(3H)-one => 5-Amino-6-(5'-phosphoribosylamino)uracil. 2,5-Diamino-6-(5-phospho-D-ribosylamino)pyrimidin-4(3H)-one + H2O <=> 5-Amino-6-(5'-phosphoribosylamino)uracil + Ammonia (R03459, EC 3.5.4.26). Catalysed by diaminohydroxyphosphoribosylaminopyrimidine deaminase / 5-amino-6-(5-phosphoribosylamino)uracil reductase: ribD (G7063_07850).
(3) 5-Amino-6-(5'-phosphoribosylamino)uracil => 5-Amino-6-(5'-phospho-D-ribitylamino)uracil. 5-Amino-6-(5'-phospho-D-ribitylamino)uracil + NADP+ <=> 5-Amino-6-(5'-phosphoribosylamino)uracil + NADPH + H+ (R03458, EC 1.1.1.193). Catalysed by diaminohydroxyphosphoribosylaminopyrimidine deaminase / 5-amino-6-(5-phosphoribosylamino)uracil reductase: ribD.
(4) 5-Amino-6-(5'-phospho-D-ribitylamino)uracil => 5-Amino-6-(1-D-ribitylamino)uracil. Reaction R07280. No gene is listed for this step.
(5) New starting compound: D-Ribulose 5-phosphate => L-3,4-Dihydroxybutan-2-one 4-phosphate. D-Ribulose 5-phosphate <=> L-3,4-Dihydroxybutan-2-one 4-phosphate + Formate (R07281, EC 4.1.99.12). Catalysed by 3,4-dihydroxy 2-butanone 4-phosphate synthase / GTP cyclohydrolase II: ribA.
(6) 5-Amino-6-(1-D-ribitylamino)uracil + L-3,4-Dihydroxybutan-2-one 4-phosphate => 6,7-Dimethyl-8-(D-ribityl)lumazine. 5-Amino-6-(1-D-ribitylamino)uracil + L-3,4-Dihydroxybutan-2-one 4-phosphate <=> 6,7-Dimethyl-8-(D-ribityl)lumazine + 2 H2O + Orthophosphate (R04457, EC 2.5.1.78). Catalysed by 6,7-dimethyl-8-ribityllumazine synthase: G7063_07835.
(7) 6,7-Dimethyl-8-(D-ribityl)lumazine => Riboflavin. 2 6,7-Dimethyl-8-(D-ribityl)lumazine <=> Riboflavin + 5-Amino-6-(1-D-ribitylamino)uracil (R00066, EC 2.5.1.9). Catalysed by riboflavin synthase: G7063_07845.
(8) Riboflavin => FMN. ATP + Riboflavin <=> ADP + FMN (R00549, EC 2.7.1.26). Catalysed by riboflavin kinase / FMN adenylyltransferase: G7063_06145.
(9) FMN => FAD. ATP + FMN <=> Diphosphate + FAD (R00161, EC 2.7.7.2). Catalysed by riboflavin kinase / FMN adenylyltransferase: G7063_06145.

[Heme biosynthesis, bacteria, glutamyl-tRNA => coproporphyrin III => heme (module M00926, partly present)]
(1) L-Glutamyl-tRNA(Glu) => (S)-4-Amino-5-oxopentanoate. Reaction R04109 (G7063_14080), as in step 1 of module M00846.
(2) (S)-4-Amino-5-oxopentanoate => 5-Aminolevulinate. Reaction R02272 (G7063_14120), as in step 2 of module M00846.
(3) 5-Aminolevulinate => Porphobilinogen. Reaction R00036 (hemB), as in step 3 of module M00846.
(4) Porphobilinogen => Hydroxymethylbilane. Reaction R00084 (hemC), as in step 4 of module M00846.
(5) Hydroxymethylbilane => Uroporphyrinogen III. Reaction R03165 (G7063_13870, G7063_14110), as in step 5 of module M00846.
(6) Uroporphyrinogen III => Coproporphyrinogen III. Reaction R03197 (hemE), as in step 7 of module M00121.
(7) Coproporphyrinogen III => Coproporphyrin III. Coproporphyrinogen III + 3 Oxygen <=> Coproporphyrin III + 3 Hydrogen peroxide (R04178, EC 1.3.3.15). Catalysed by protoporphyrinogen/coproporphyrinogen III oxidase: G7063_14090.
(8) Coproporphyrin III => Fe-coproporphyrin III. Fe-coproporphyrin III + 2 H+ <=> Coproporphyrin III + Fe2+ (R11329, EC 4.99.1.9). Catalysed by protoporphyrin/coproporphyrin ferrochelatase: hemH, G7063_14100.
(9) Fe-coproporphyrin III => Heme. Reaction R11522. No gene is listed for this step.

[Tetrahydrofolate biosynthesis, GTP => THF (module M00126, partly present)]
(1) GTP => Formamidopyrimidine nucleoside triphosphate. GTP + H2O <=> Formamidopyrimidine nucleoside triphosphate (R00428, EC 3.5.4.16). Catalysed by GTP cyclohydrolase IA: folE (G7063_12805).
(2) Formamidopyrimidine nucleoside triphosphate => 2,5-Diaminopyrimidine nucleoside triphosphate. Formamidopyrimidine nucleoside triphosphate + H2O <=> 2,5-Diaminopyrimidine nucleoside triphosphate + Formate (R05046, EC 3.5.4.16). Catalysed by GTP cyclohydrolase IA: folE.
(3) 2,5-Diaminopyrimidine nucleoside triphosphate <=> 2,5-Diamino-6-(5'-triphosphoryl-3',4'-trihydroxy-2'-oxopentyl)-amino-4-oxopyrimidine (R05048, EC 3.5.4.16). Catalysed by GTP cyclohydrolase IA: folE.
(4) 2,5-Diamino-6-(5'-triphosphoryl-3',4'-trihydroxy-2'-oxopentyl)-amino-4-oxopyrimidine => 7,8-Dihydroneopterin 3'-triphosphate. 7,8-Dihydroneopterin 3'-triphosphate + H2O <=> 2,5-Diamino-6-(5'-triphosphoryl-3',4'-trihydroxy-2'-oxopentyl)-amino-4-oxopyrimidine (R04639, EC 3.5.4.16). Catalysed by GTP cyclohydrolase IA: folE.
(5) 7,8-Dihydroneopterin 3'-triphosphate => Dihydroneopterin phosphate. Reaction R04638. No gene is listed for this step.
(6) Dihydroneopterin phosphate => 7,8-Dihydroneopterin. Reaction R04621. No gene is listed for this step.
Alternative to steps 5-6: 7,8-Dihydroneopterin 3'-triphosphate => 7,8-Dihydroneopterin. 7,8-Dihydroneopterin 3'-triphosphate + 3 H2O <=> 7,8-Dihydroneopterin + 3 Orthophosphate (R04620, EC 3.1.3.1). Catalysed by alkaline phosphatase: G7063_02825.
(7) 7,8-Dihydroneopterin => 6-(Hydroxymethyl)-7,8-dihydropterin. 7,8-Dihydroneopterin <=> Glycolaldehyde + 6-(Hydroxymethyl)-7,8-dihydropterin (R03504, EC 4.1.2.25). Catalysed by dihydroneopterin aldolase / 2-amino-4-hydroxy-6-hydroxymethyldihydropteridine diphosphokinase: folK (G7063_12795).
(8) 6-(Hydroxymethyl)-7,8-dihydropterin => 6-Hydroxymethyl-7,8-dihydropterin diphosphate. ATP + 6-(Hydroxymethyl)-7,8-dihydropterin <=> AMP + 6-Hydroxymethyl-7,8-dihydropterin diphosphate (R03503, EC 2.7.6.3). Catalysed by dihydroneopterin aldolase / 2-amino-4-hydroxy-6-hydroxymethyldihydropteridine diphosphokinase: folK.
(9) From the product of step 7: 6-(Hydroxymethyl)-7,8-dihydropterin => Dihydropteroate. 6-(Hydroxymethyl)-7,8-dihydropterin + 4-Aminobenzoate <=> Dihydropteroate + H2O (R03066, EC 2.5.1.15). Catalysed by dihydropteroate synthase: folP (G7063_12800).
(10) From the product of step 8: 6-Hydroxymethyl-7,8-dihydropterin diphosphate => Dihydropteroate. 6-Hydroxymethyl-7,8-dihydropterin diphosphate + 4-Aminobenzoate <=> Diphosphate + Dihydropteroate (R03067, EC 2.5.1.15). Catalysed by dihydropteroate synthase: folP.
(11) Dihydropteroate => Dihydrofolate. ATP + Dihydropteroate + L-Glutamate <=> ADP + Orthophosphate + Dihydrofolate (R02237, EC 6.3.2.12, 6.3.2.17). Catalysed by dihydrofolate synthase / folylpolyglutamate synthase: G7063_05880.
(12) Dihydrofolate <=> Tetrahydrofolate. Tetrahydrofolate + NAD+ <=> Dihydrofolate + NADH + H+ (R00936, EC 1.5.1.3). Catalysed by dihydrofolate reductase: G7063_06205. Alternatively: Tetrahydrofolate + NADP+ <=> Dihydrofolate + NADPH + H+ (R00939, EC 1.5.1.3). Catalysed by dihydrofolate reductase: G7063_06205.

[Menaquinone biosynthesis, chorismate (+ polyprenyl-PP) => menaquinol (module M00116, partly present)]
(1) Chorismate <=> Isochorismate (R01717, EC 5.4.4.2). Catalysed by menaquinone-specific isochorismate synthase: G7063_02420.
(2) Isochorismate => 2-Succinyl-5-enolpyruvyl-6-hydroxy-3-cyclohexene-1-carboxylate. Isochorismate + 2-Oxoglutarate <=> 2-Succinyl-5-enolpyruvyl-6-hydroxy-3-cyclohexene-1-carboxylate + CO2 (R08165, EC 2.2.1.9). Catalysed by 2-succinyl-5-enolpyruvyl-6-hydroxy-3-cyclohexene-1-carboxylate synthase: menD (G7063_02410).
(3) 2-Succinyl-5-enolpyruvyl-6-hydroxy-3-cyclohexene-1-carboxylate => (1R,6R)-6-Hydroxy-2-succinylcyclohexa-2,4-diene-1-carboxylate. Reaction R08166. No gene is listed for this step.
(4) (1R,6R)-6-Hydroxy-2-succinylcyclohexa-2,4-diene-1-carboxylate => 2-Succinylbenzoate. 2-Succinylbenzoate + H2O <=> (1R,6R)-6-Hydroxy-2-succinylcyclohexa-2,4-diene-1-carboxylate (R04031, EC 4.2.1.113). Catalysed by o-succinylbenzoate synthase: G7063_02405.
(5) 2-Succinylbenzoate => 2-Succinylbenzoyl-CoA. ATP + 2-Succinylbenzoate + CoA <=> AMP + Diphosphate + 2-Succinylbenzoyl-CoA (R04030, EC 6.2.1.26). Catalysed by o-succinylbenzoate---CoA ligase: G7063_02355.
(6) 2-Succinylbenzoyl-CoA => 1,4-Dihydroxy-2-naphthoyl-CoA. 2-Succinylbenzoyl-CoA <=> 1,4-Dihydroxy-2-naphthoyl-CoA + H2O (R07263, EC 4.1.3.36). Catalysed by naphthoate synthase: G7063_02375.
(7) 1,4-Dihydroxy-2-naphthoyl-CoA => 1,4-Dihydroxy-2-naphthoate. Reaction R07262. No gene is listed for this step.
(8) 1,4-Dihydroxy-2-naphthoate + all-trans-Polyprenyl diphosphate => Demethylmenaquinol. all-trans-Polyprenyl diphosphate + 1,4-Dihydroxy-2-naphthoate <=> Demethylmenaquinol + Diphosphate + CO2 (R10757, EC 2.5.1.74). Catalysed by 1,4-dihydroxy-2-naphthoate polyprenyltransferase: G7063_02350.
(9) Demethylmenaquinol => Menaquinol. Demethylmenaquinol + S-Adenosyl-L-methionine <=> Menaquinol + S-Adenosyl-L-homocysteine (R09736, EC 2.1.1.163). Catalysed by demethylmenaquinone methyltransferase / 2-methoxy-6-polyprenyl-1,4-benzoquinol methylase: G7063_02425.

[De novo pyrimidine biosynthesis, glutamine (+ PRPP) => UMP (module M00051, partly present)]
(1) L-Glutamine => Carbamoyl phosphate. 2 ATP + L-Glutamine + HCO3- + H2O <=> 2 ADP + Orthophosphate + L-Glutamate + Carbamoyl phosphate (R00575, EC 6.3.5.5). Catalysed by carbamoyl-phosphate synthase large subunit: carB (G7063_07920); carbamoyl-phosphate synthase small subunit: carA (G7063_07925).
(2) Carbamoyl phosphate => N-Carbamoyl-L-aspartate. Carbamoyl phosphate + L-Aspartate <=> Orthophosphate + N-Carbamoyl-L-aspartate (R01397, EC 2.1.3.2). Catalysed by aspartate carbamoyltransferase catalytic subunit: G7063_07940.
(3) N-Carbamoyl-L-aspartate => (S)-Dihydroorotate. (S)-Dihydroorotate + H2O <=> N-Carbamoyl-L-aspartate (R01993, EC 3.5.2.3). Catalysed by dihydroorotase: G7063_07935.
(4) (S)-Dihydroorotate => Orotate. (S)-Dihydroorotate + Quinone <=> Orotate + Hydroquinone (R01868, EC 1.3.5.2). Catalysed by dihydroorotate dehydrogenase: G7063_08845.
(5) Orotate + 5-Phospho-alpha-D-ribose 1-diphosphate => Orotidine 5'-phosphate. Orotidine 5'-phosphate + Diphosphate <=> Orotate + 5-Phospho-alpha-D-ribose 1-diphosphate (R01870, EC 2.4.2.10). Catalysed by orotate phosphoribosyltransferase: G7063_13770.
(6) Orotidine 5'-phosphate => UMP. Orotidine 5'-phosphate <=> UMP + CO2 (R00965, EC 4.1.1.23). Catalysed by orotidine-5'-phosphate decarboxylase: pyrF (G7063_07915).

[Molybdenum cofactor biosynthesis, GTP => molybdenum cofactor (module M00880, partly present)]
(1) GTP => (8S)-3',8-Cyclo-7,8-dihydroguanosine 5'-triphosphate. GTP + S-Adenosyl-L-methionine + Reduced acceptor <=> (8S)-3',8-Cyclo-7,8-dihydroguanosine 5'-triphosphate + 5'-Deoxyadenosine + L-Methionine + Acceptor (R09394, EC 4.1.99.22). Catalysed by GTP 3',8-cyclase: moaA (G7063_14600).
(2) (8S)-3',8-Cyclo-7,8-dihydroguanosine 5'-triphosphate => Precursor Z. (8S)-3',8-Cyclo-7,8-dihydroguanosine 5'-triphosphate + H2O <=> Precursor Z + Diphosphate (R11372, EC 4.6.1.17). Catalysed by cyclic pyranopterin monophosphate synthase: moaC (G7063_14610).
(3) Precursor Z => Molybdopterin. Precursor Z + 2 Thiocarboxy-[sulfur-carrier protein] <=> Molybdopterin + 2 Sulfur-carrier protein (R09395, EC 2.8.1.12). Catalysed by molybdopterin synthase catalytic subunit: G7063_14590.
(4) Molybdopterin => Adenylated molybdopterin. Reaction R09726. No gene is listed for this step.
(5) Adenylated molybdopterin => Molybdoenzyme molybdenum cofactor. Adenylated molybdopterin + Molybdate <=> Molybdoenzyme molybdenum cofactor + AMP + H2O (R09735, EC 2.10.1.1). Catalysed by molybdopterin molybdotransferase: G7063_11940, G7063_14605.

[C1-unit interconversion, prokaryotes (module M00140, partly present)]
(1) Tetrahydrofolate => 5,10-Methylenetetrahydrofolate. 5,10-Methylenetetrahydrofolate + Glycine + H2O <=> Tetrahydrofolate + L-Serine (R00945, EC 2.1.2.1). Catalysed by glycine hydroxymethyltransferase: G7063_03765.
(2) 5,10-Methylenetetrahydrofolate <=> 5,10-Methenyltetrahydrofolate. 5,10-Methylenetetrahydrofolate + NADP+ <=> 5,10-Methenyltetrahydrofolate + NADPH (R01220, EC 1.5.1.5). Catalysed by methylenetetrahydrofolate dehydrogenase (NADP+) / methenyltetrahydrofolate cyclohydrolase: G7063_03770.
(3) 5,10-Methenyltetrahydrofolate <=> 10-Formyltetrahydrofolate. 5,10-Methenyltetrahydrofolate + H2O <=> 10-Formyltetrahydrofolate + H+ (R01655, EC 3.5.4.9). Catalysed by methylenetetrahydrofolate dehydrogenase (NADP+) / methenyltetrahydrofolate cyclohydrolase: G7063_03770.
(4) 10-Formyltetrahydrofolate => Tetrahydrofolate. Reaction R00943. No gene is listed for this step.

[Further reactions]
Malonyl-[acp] methyl ester => 3-Ketoglutaryl-[acp] methyl ester. Malonyl-[acp] methyl ester + Malonyl-[acyl-carrier protein] <=> 3-Ketoglutaryl-[acp] methyl ester + CO2 + Acyl-carrier protein (R10115, EC 2.3.1.179). Catalysed by 3-oxoacyl-[acyl-carrier-protein] synthase II: G7063_09095.
3-Ketoglutaryl-[acp] methyl ester => 3-Hydroxyglutaryl-[acp] methyl ester. 3-Ketoglutaryl-[acp] methyl ester + NADPH + H+ <=> 3-Hydroxyglutaryl-[acp] methyl ester + NADP+ (R10116, EC 1.1.1.100). Catalysed by 3-oxoacyl-[acyl-carrier protein] reductase: G7063_02000, G7063_13510.
Glutaryl-[acp] methyl ester => 3-Ketopimeloyl-[acp] methyl ester. Glutaryl-[acp] methyl ester + Malonyl-[acyl-carrier protein] <=> 3-Ketopimeloyl-[acp] methyl ester + CO2 + Acyl-carrier protein (R10119, EC 2.3.1.179). Catalysed by 3-oxoacyl-[acyl-carrier-protein] synthase II: G7063_09095.
3-Ketopimeloyl-[acp] methyl ester => 3-Hydroxypimeloyl-[acp] methyl ester. 3-Ketopimeloyl-[acp] methyl ester + NADPH + H+ <=> 3-Hydroxypimeloyl-[acp] methyl ester + NADP+ (R10120, EC 1.1.1.100). Catalysed by 3-oxoacyl-[acyl-carrier protein] reductase: G7063_02000, G7063_13510.
Thiamin monophosphate => Thiamin diphosphate. ATP + Thiamin monophosphate <=> ADP + Thiamin diphosphate (R00617, EC 2.7.4.16). Catalysed by thiamine-monophosphate kinase: G7063_09895.
2-Methoxy-6-all-trans-polyprenyl-1,4-benzoquinol => 5-Methoxy-2-methyl-3-(all-trans-polyprenyl)benzene-1,4-diol. S-Adenosyl-L-methionine + 2-Methoxy-6-all-trans-polyprenyl-1,4-benzoquinol <=> S-Adenosyl-L-homocysteine + 5-Methoxy-2-methyl-3-(all-trans-polyprenyl)benzene-1,4-diol (R09737, EC 2.1.1.201). Catalysed by demethylmenaquinone methyltransferase / 2-methoxy-6-polyprenyl-1,4-benzoquinol methylase: G7063_02425.
N1-(5-Phospho-alpha-D-ribosyl)-5,6-dimethylbenzimidazole => alpha-Ribazole. N1-(5-Phospho-alpha-D-ribosyl)-5,6-dimethylbenzimidazole + H2O <=> alpha-Ribazole + Orthophosphate (R04594, EC 3.1.3.73). Catalysed by ribonuclease H / adenosylcobalamin/alpha-ribazole phosphatase: G7063_08970.
D-Fructose 6-phosphate => D-Mannose 6-phosphate. D-Mannose 6-phosphate <=> D-Fructose 6-phosphate (R00772, EC 5.3.1.8). Catalysed by mannose-6-phosphate isomerase: manA (G7063_12125).
D-Glucose 1-phosphate => UDP-glucose. UTP + D-Glucose 1-phosphate <=> Diphosphate + UDP-glucose (R00289, EC 2.7.7.9). Catalysed by UTP--glucose-1-phosphate uridylyltransferase: G7063_11945.
2-Oxo-3-hydroxy-4-phosphobutanoate <=> O-Phospho-4-hydroxy-L-threonine. O-Phospho-4-hydroxy-L-threonine + 2-Oxoglutarate <=> 2-Oxo-3-hydroxy-4-phosphobutanoate + L-Glutamate (R05085, EC 2.6.1.52). Catalysed by phosphoserine aminotransferase: G7063_12025.
Thiamin monophosphate => Thiamine. Thiamin monophosphate + H2O <=> Thiamine + Orthophosphate (R02135, EC 3.1.3.1). Catalysed by alkaline phosphatase: G7063_02825.
Coenzyme F420-0 => Coenzyme F420-1. Coenzyme F420-0 + GTP + L-Glutamate <=> Coenzyme F420-1 + GDP + Orthophosphate (R09399, EC 6.3.2.31). Catalysed by coenzyme F420-0:L-glutamate ligase / coenzyme F420-1:gamma-L-glutamate ligase: G7063_05815.
Coenzyme F420-1 => Coenzyme F420. Coenzyme F420-1 + GTP + L-Glutamate <=> Coenzyme F420 + GDP + Orthophosphate (R09400, EC 6.3.2.34). Catalysed by coenzyme F420-0:L-glutamate ligase / coenzyme F420-1:gamma-L-glutamate ligase: G7063_05815.
D-Ribose 5-phosphate + D-Glyceraldehyde 3-phosphate + L-Glutamine => Pyridoxal phosphate. D-Ribose 5-phosphate + D-Glyceraldehyde 3-phosphate + L-Glutamine <=> Pyridoxal phosphate + L-Glutamate + 3 H2O + Orthophosphate (R10089, EC 4.3.3.6). Catalysed by pyridoxal 5'-phosphate synthase pdxS subunit: pdxS (G7063_08210); pyridoxal 5'-phosphate synthase pdxT subunit: pdxT (G7063_08175).
Chorismate => 4-Amino-4-deoxychorismate. Chorismate + L-Glutamine <=> 4-Amino-4-deoxychorismate + L-Glutamate (R01716, EC 2.6.1.85). Catalysed by para-aminobenzoate synthetase component II: G7063_14975; para-aminobenzoate synthetase component I: G7063_08300.
Phylloquinone => Phylloquinol. Phylloquinone + NADH + H+ <=> Phylloquinol + NAD+ (R03816, EC 1.6.5.2). Catalysed by NAD(P)H dehydrogenase (quinone): G7063_02040.
Heme => Heme O. Heme + H2O + trans,trans-Farnesyl diphosphate <=> Heme O + Diphosphate (R07411, EC 2.5.1.141). Catalysed by heme o synthase: G7063_07450.
Heme O => Heme A. Heme O + H2O + 2 Acceptor <=> Heme A + 2 Reduced acceptor (R07412, EC 1.17.99.9). Catalysed by heme a synthase: G7063_06865.
GTP => 7,8-Dihydroneopterin 3'-triphosphate. GTP + H2O <=> 7,8-Dihydroneopterin 3'-triphosphate + Formate (R00424, EC 3.5.4.16). Catalysed by GTP cyclohydrolase IA: folE.
Menaquinone => Menaquinol. Menaquinone + H+ + NADH <=> Menaquinol + NAD+ (R02964, EC 1.6.5.2). Catalysed by NAD(P)H dehydrogenase (quinone): G7063_02040.
NAD+ => NADP+. ATP + NAD+ <=> ADP + NADP+ (R00104, EC 2.7.1.23). Catalysed by NAD+ kinase: G7063_06815.
Dihydrofolate <=> Folate. Dihydrofolate + NAD+ <=> Folate + NADH + H+ (R02235, EC 1.5.1.3). Catalysed by dihydrofolate reductase: G7063_06205.
Folate => Tetrahydrofolate. Tetrahydrofolate + 2 NAD+ <=> Folate + 2 NADH + 2 H+ (R00937, EC 1.5.1.3). Catalysed by dihydrofolate reductase: G7063_06205.
Tetrahydrofolate <=> THF-L-glutamate. ATP + Tetrahydrofolate + L-Glutamate <=> ADP + Orthophosphate + THF-L-glutamate (R00942, EC 6.3.2.17). Catalysed by dihydrofolate synthase / folylpolyglutamate synthase: G7063_05880.
Folate => Tetrahydrofolate. Tetrahydrofolate + 2 NADP+ <=> Folate + 2 NADPH + 2 H+ (R00940, EC 1.5.1.3). Catalysed by dihydrofolate reductase: G7063_06205.
Dihydrofolate <=> Folate. Dihydrofolate + NADP+ <=> Folate + NADPH + H+ (R02236, EC 1.5.1.3). Catalysed by dihydrofolate reductase: G7063_06205.
Enzyme N6-(dihydrolipoyl)lysine <=> Enzyme N6-(lipoyl)lysine. Enzyme N6-(dihydrolipoyl)lysine + NAD+ <=> Enzyme N6-(lipoyl)lysine + NADH + H+ (R07618, EC 1.8.1.4). Catalysed by dihydrolipoyl dehydrogenase: lpdA (G7063_08870).
Pyridoxal <=> Pyridoxal phosphate. ATP + Pyridoxal <=> ADP + Pyridoxal phosphate (R00174, EC 2.7.1.35). Catalysed by pyridoxine kinase: pdxY (G7063_09025).
L-Methionine => S-Adenosyl-L-methionine. Orthophosphate + Diphosphate + S-Adenosyl-L-methionine <=> ATP + L-Methionine + H2O (R00177, EC 2.5.1.6). Catalysed by S-adenosylmethionine synthetase: G7063_07885.
Nicotinamide => Nicotinate. Nicotinamide + H2O <=> Nicotinate + Ammonia (R01268, EC 3.5.1.19). Catalysed by nicotinamidase/pyrazinamidase: G7063_02570.
Nicotinate => Nicotinate D-ribonucleotide. Nicotinate D-ribonucleotide + Diphosphate + ADP + Orthophosphate <=> Nicotinate + 5-Phospho-alpha-D-ribose 1-diphosphate + ATP + H2O + H+ (R01724, EC 6.3.4.21). Catalysed by nicotinate phosphoribosyltransferase: G7063_02565.
Pyridoxine <=> Pyridoxine phosphate. ATP + Pyridoxine <=> ADP + Pyridoxine phosphate (R01909, EC 2.7.1.35). Catalysed by pyridoxine kinase: pdxY.
L-Cysteine => [Enzyme]-S-sulfanylcysteine. [Enzyme]-cysteine + L-Cysteine <=> [Enzyme]-S-sulfanylcysteine + L-Alanine (R07460, EC 2.8.1.7). Catalysed by cysteine desulfurase: G7063_08810, G7063_10295.
Octanoic acid => [Lipoyl-carrier protein E2]-N6-octanoyl-L-lysine. ATP + Octanoic acid + Lipoyl-carrier protein E2 <=> [Lipoyl-carrier protein E2]-N6-octanoyl-L-lysine + AMP + Diphosphate (R12429, EC 6.3.1.20). Catalysed by lipoate---protein ligase: G7063_10100.
7,8-Dihydrobiopterin => Tetrahydrobiopterin. Tetrahydrobiopterin + NADP+ <=> 7,8-Dihydrobiopterin + NADPH + H+ (R11765, EC 1.5.1.3). Catalysed by dihydrofolate reductase: G7063_06205.
THF-polyglutamate <=> THF-polyglutamate. ATP + THF-polyglutamate(n) + L-Glutamate <=> ADP + Orthophosphate + THF-polyglutamate(n+1) (R04241, EC 6.3.2.17). Catalysed by dihydrofolate synthase / folylpolyglutamate synthase: G7063_05880.

[Modules complete in this genome]
Adenine ribonucleotide biosynthesis, IMP => ADP,ATP (M00049)
Pyrimidine ribonucleotide biosynthesis, UMP => UDP/UTP,CDP/CTP (M00052)
NAD biosynthesis, aspartate => quinolinate => NAD (M00115)
Pantothenate biosynthesis, valine/L-aspartate => pantothenate (M00119)
Coenzyme A biosynthesis, pantothenate => CoA (M00120)
Siroheme biosynthesis, glutamyl-tRNA => siroheme (M00846)
Lipoic acid biosynthesis, plants and bacteria, octanoyl-ACP => dihydrolipoyl-E2/H (M00881)
Pyridoxal phosphate biosynthesis, R5P + glyceraldehyde-3P + glutamine => pyridoxal-P (M00916)
